Burkholderia.gladioli_10_model (LanCong07/maize): Lipids
Organism: Burkholderia gladioli
3 reactions and 1 gene.
The model file names no subsystems; reactions are grouped by the subsystem or pathway that their identifiers have in BiGG, VMH, KEGG or MetaCyc, so a group may be only a fragment of its pathway.

1. Acyl-CoA dehydrogenase (hexadecanoyl-CoA) (ACOAD7)
   NAD+ + Palmitoyl-CoA (n-C16:0CoA) <-> H+ + Trans-Hexadec-2-enoyl-CoA + NADH  (cytosol)
   Genes: bin1_SPAdes_re_assembly_contigs_fa_72

2. 3 hydroxyacyl CoA dehydrogenase  acetoacetyl CoA (HACD1_1), EC 1.1.1.35
   Acetoacetyl-CoA + H+ + NADH <-> S 3 Hydroxybutyryl CoA + NAD+  (cytosol)

3. 3 hydroxyacyl CoA dehydratase  3 hydroxybutanoyl CoA (ECOAH1_1), EC 4.2.1.150, 4.2.1.17, 4.2.1.55
   S 3 Hydroxybutyryl CoA <-> Crotonoyl-CoA + H2O  (cytosol)